Cardiolipin Biosynthesis CL(10:0/12:0/i-12:0/18:2(9Z,11Z)) (SMP0176761, PW178453)

Organism: Homo sapiens
Category: Metabolic

Description
Cardiolipin (CL) is an important component of the inner mitochondrial membrane where it constitutes about 20% of the total lipid composition. It is essential for the optimal function of numerous enzymes that are involved in mitochondrial energy metabolism (Wikipedia). Cardiolipin biosynthesis occurs mainly in the mitochondria, but there also exists an alternative synthesis route for CDP-diacylglycerol that takes place in the endoplasmic reticulum. This second route may supplement this pathway. All membrane-localized enzymes are coloured dark green in the image. First, dihydroxyacetone phosphate (or glycerone phosphate) from glycolysis is used by the cytosolic enzyme glycerol-3-phosphate dehydrogenase [NAD(+)] to synthesize sn-glycerol 3-phosphate. Second, the mitochondrial outer membrane enzyme glycerol-3-phosphate acyltransferase esterifies an acyl-group to the sn-1 position of sn-glycerol 3-phosphate to form 1-acyl-sn-glycerol 3-phosphate (lysophosphatidic acid or LPA). Third, the enzyme 1-acyl-sn-glycerol-3-phosphate acyltransferase converts LPA into phosphatidic acid (PA or 1,2-diacyl-sn-glycerol 3-phosphate) by esterifying an acyl-group to the sn-2 position of the glycerol backbone. PA is then transferred to the inner mitochondrial membrane to continue cardiolipin synthesis. Fourth, magnesium-dependent phosphatidate cytidylyltransferase catalyzes the conversion of PA into CDP-diacylglycerol. Fifth, CDP-diacylglycerol--glycerol-3-phosphate 3-phosphatidyltransferase synthesizes phosphatidylglycerophosphate (PGP). Sixth, phosphatidylglycerophosphatase and protein-tyrosine phosphatase dephosphorylates PGP to form phosphatidylglycerol (PG). Last, cardiolipin synthase catalyzes the synthesis of cardiolipin by transferring a phosphatidyl group from a second CDP-diacylglycerol to PG. It requires a divalent metal cation cofactor.

Proteins
Glycerol-3-phosphate dehydrogenase [NAD(+)], cytoplasmic (GPD1, P21695); 1-Acyl-sn-glycerol-3-phosphate acyltransferase epsilon (AGPAT5, Q9NUQ2); Phosphatidate cytidylyltransferase 2 (CDS2, O95674); CDP-diacylglycerol--glycerol-3-phosphate 3-phosphatidyltransferase, mitochondrial (PGS1, Q32NB8); Phosphatidylglycerophosphatase and protein-tyrosine phosphatase 1 (PTPMT1, Q8WUK0); Cardiolipin synthase (CRLS1, Q9UJA2); Glycerol-3-phosphate acyltransferase

Genes in the diagram
GPAM

Metabolites
CDP-DG(10:0/12:0); CDP-DG(i-12:0/18:2(9Z,11Z)); Coenzyme A; Cytidine monophosphate; Cytidine triphosphate; Decanoyl-CoA; Dihydroxyacetone phosphate; Glycerol 3-phosphate; Hydrogen Ion; Lauroyl-CoA; LysoPA(10:0/0:0); NAD; NADH; PA(10:0/12:0); PG(16:0/16:0); PGP(10:0/12:0); Phosphate; Pyrophosphate; Water

Reactions among these elements
1. Dihydroxyacetone phosphate + NADH => Glycerol 3-phosphate + NAD; catalyst: Glycerol-3-phosphate dehydrogenase [NAD(+)], cytoplasmic (GPD1)
2. Decanoyl-CoA + Glycerol 3-phosphate => Coenzyme A + LysoPA(10:0/0:0); catalyst: Glycerol-3-phosphate acyltransferase (GPAM), glycerol-3-phosphate acyltransferase
3. LysoPA(10:0/0:0) + Lauroyl-CoA => Coenzyme A + PA(10:0/12:0); catalyst: 1-Acyl-sn-glycerol-3-phosphate acyltransferase epsilon

References
PMID 16678169, PMID 21173190, PMID 22409430, PMID 16460752, PMID 24549054, PMID 7772607, PMID 14702039, PMID 17974005